Generated from BioCyc Pathway/Genome Database (djinnome/ecol316435-wgscyc): Nitrogen metabolism
Organism: an organism or community that the file does not name
3 reactions.
The model file names no subsystems; reactions are grouped by the subsystem or pathway that their identifiers have in BiGG, VMH, KEGG or MetaCyc, so a group may be only a fragment of its pathway.

- carbonic acid: CH2O3 ⇌ H2O: H2O + CO2: CO2 in the CCO-CYTOSOL. Carbonic acid hydro-lyase, no gene assigned.
- nitrous oxide: N2O + NAD(P)+: + H2O: H2O ⇌ 2 nitric oxide: NO + NAD(P)H: + H+: H in the CCO-CYTOSOL. Nitrous-oxide:(acceptor) oxidoreductase (NO-forming), no gene assigned.
- nitrite: NO2 + H2O: H2O + NAD(P)+: ⇌ nitrate: NO3 + NAD(P)H: + H+: H in the CCO-CYTOSOL. NADH:nitrate oxidoreductase, no gene assigned.